One subsystem of AGORA2 Streptococcus pneumoniae NP141, a genome-scale metabolic model of Streptococcus pneumoniae NP141, version 2.01: 3 reactions and 4 genes.

reaction | equation | compartment | EC | gene rule | PMID
prephenate dehydrogenase | NAD+ + Prephenate => 3-(4-hydroxyphenyl)pyruvate + CO2 + NADH | cytosol | 1.3.1.12 | 760883.3.565_15.peg | -
Tyrosine Transaminase | 2-Oxoglutarate + L-tyrosine <=> 3-(4-hydroxyphenyl)pyruvate + L-glutamate | cytosol | 2.6.1.1, 2.6.1.5, 2.6.1.57, 2.6.1.9 | 760883.3.1465_21.peg or 760883.3.29_18.peg | -
PrephenateNADP+ oxidoreductase(decarboxylating) | NADP+ + Prephenate => 3-(4-hydroxyphenyl)pyruvate + CO2 + NADPH | cytosol | 1.3.1.13 | CN74_RS05950 | -

Genes: 760883.3.565_15.peg, CN74_RS05950, 760883.3.1465_21.peg, 760883.3.29_18.peg

Subsystem: Tyrosine metabolism